Chlorocyclohexane and chlorobenzene degradation in Staphylococcus haemolyticus
Subsystem of 1283.980 (emmamglass/Bacterial_Pathogens_GENRE_Database), a genome-scale metabolic model of Staphylococcus haemolyticus. It holds 8 reactions and 6 genes.
The model file names no subsystems; reactions are grouped by the subsystem or pathway that their identifiers have in BiGG, VMH, KEGG or MetaCyc, so a group may be only a fragment of its pathway.
The model names genes by KEGG entries, such as sha:SH0549. These are probably homologs, not this organism's own genes.

1. rxn03706, EC 1.13.11.2
   4-Chlorocatechol + O2 => 5-Chloro-2-hydroxymuconic semialdehyde + H+  (cytosol)
   Genes: sha:SH0549 or sha:SH1720

2. 4-carboxymethylenebut-2-en-4-olide lactonohydrolase, EC 3.1.1.45
   trans-4-Carboxymethylenebut-2-en-4-olide + H2O <=> Maleylacetate + H+  (cytosol)
   Genes: llu:AKJ09_01258

3. 4-Carboxymethylenebut-2-en-4-olide lactonohydrolase, EC 3.1.1.45
   4-Carboxymethylenebut-2-en-4-olide + H2O <=> H+ + Maleylacetate  (cytosol)
   Genes: llu:AKJ09_01258

4. 4-carboxymethylenebut-2-en-4-olide lactonohydrolase, EC 3.1.1.45
   2,5-Dichloro-carboxymethylenebut-2-en-4-olide + H2O => 2,5-Dichloro-4-oxohex-2-enedioate + H+  (cytosol)
   Genes: llu:AKJ09_01258

5. 2,3,5-trichlorodienelactone lactonohydrolase, EC 3.1.1.45
   2,3,5-Trichlorodienelactone + H2O => 2,3,5-Trichloromaleylacetate + H+  (cytosol)
   Genes: llu:AKJ09_01258

6. Protoanemonin lactonohydrolase, EC 3.1.1.45
   Protoanemonin + H2O <=> cis-Acetylacrylate + H+  (cytosol)
   Genes: llu:AKJ09_01258

7. 26DICHDIOX-RXN, EC 1.13.11.-
   2,6-Dichlorohydroquinone + H2O + O2 <=> 2 H+ + Cl- + 2-Chloromaleylacetate  (cytosol)
   Genes: bcen:DM39_4113

8. Chloroacetic acid halidohydrolase, EC 3.8.1.2, 3.8.1.3
   H2O + Chloroacetic acid <=> H+ + Cl- + Glycolate  (cytosol)
   Genes: lfu:HR49_09695 or tba:TERMP_01225